Reduced_model_CF_WT_P6_Bio142 (LewisLabUCSD/iCHO3K): BIOMASS
Organism: an organism or community that the file does not name
6 reactions and 60 genes.

1. ATP maintenance (ATPM), EC 3.6.1.15, 3.6.1.3, 3.6.1.5
   atp c10h12n5o13p3 + h2o → H+ + phosphate + adp c10h12n5o10p2  (cytosol)
   Genes: Entpd8 or Entpd1 or Entpd3 or Ntpcr

2. Dna-Directed DNA Polymerase (DNAsyn)
   1.372 atp c10h12n5o13p3 + 0.2935 datp c10h12n5o12p3 + 0.2065 dctp c9h12n3o13p3 + 0.2065 dgtp c10h12n5o13p3 + 0.2935 dttp c10h13n2o14p3 + 1.372 h2o → DNA + 1.372 H+ + 1.372 adp c10h12n5o10p2 + 1.372 phosphate + diphosphate  (nucleus)
   Genes: Rev3l and Pola2 and Polq and Pold1 and Polb and Pold3 and Pole2 and Poli and Pola1 and Pold2 and Rfc5 and Tent4a and LOC103163165 and Polk and Polm and Poln and Polg and Pole3 and Poll and Polh and Pold4 and Pole and Polg2 and Mybbp1a

3. biomass function of CHO-S WT cell line (biomass_cho_s)
   0.0867 DNA [nucleus] + 0.025686 glycogen, structure 2 (glycogenin-1,6-{7[1,4-glc], 4[1,4-glc]}) [cytosol] + 0.1733 rna (biomass) CHO-S Cell Line [cytosol] + 0.1726 Biomass Lipids CHO-S Cell Line [cytosol] + 4.1323 Biomass Protein for CHO-S Cell Line [cytosol] →

4. Lipid synthesis for CHO-S WT Cell Line (LipidSyn_cho_s)
   0.0113 1-alkyl 2-acylglycerol 3-phosphocholine [cytosol] + 0.1731 chsterol c [cytosol] + 0.011 cardiolipin [cytosol] + 0.0068 Diacylglycerol [cytosol] + 0.0008 lysophosphatidylethanolamine [cytosol] + 0.0181 phosphatidate(2-) [cytosol] + 0.0122 1-phosphatidyl-1d-myo-inositol(1-) [cytosol] + 0.3263 phosphatidylcholine [cytosol] + 0.1586 phosphatidylethanolamine [cytosol] + 0.016 phosphatidylglycerol(1-) [extracellular space] + 0.0407 phosphatidylserine [cytosol] + 0.2251 sphingomyelin betaine [cytosol] + 0.001 triglyceride [cytosol] → Biomass Lipids CHO-S Cell Line [cytosol]

5. Protein synthesis for CHO-S WT Cell Line (PROTsyn_cho_s)
   0.0614 l-argininium(1+) + 0.0527 l-aspartate(1-) + 1.306 atp c10h12n5o13p3 + 0.0527 l-asparagine + 2.306 h2o + 0.0658 l-glutamine + 0.0658 l-glutamate(1-) + 0.0763 l-alanine + 0.0549 l-proline + 0.019 l-methionine + 0.0187 l-histidine + 0.0665 l-serine + 0.0851 glycine + 0.0506 l-threonine + 0.02 l-cysteine + 0.0371 l-isoleucine + 0.0813 l-leucine + 0.0717 l-lysinium(1+) + 0.0334 l-phenylalanine + 0.0083 l-tryptophan + 0.0284 l-tyrosine + 0.0503 l-valine + 2 gtp c10h12n5o14p3 → amp c10h12n5o7p + 3.306 H+ + diphosphate + 2.306 phosphate + 0.306 adp c10h12n5o10p2 + Biomass Protein for CHO-S Cell Line + 2 gdp c10h12n5o11p2  (cytosol)
   Genes: (Eif4g1 or Eif4g2 or Eif4g3) and Eif4e and Eif4ebp1 and Eif4ebp2 and Eif4ebp3 and Eif4e2 and Eif4e3 and Eif4e1b and (Eif4a1 or Eif4a3 or Eif4a2) and Eif3f and Eif4h and Eif4b and Eif3a and Eif3b and Eif3e and Eif3i and Eif3h and Eif3g and Eif3m and Eif3k and Eif3l and (Eef1a1 or Eef1a2) and Eef1b2 and Eef1d and Eef1e1 and Eef1g and Eef2

6. RNA synthesis for CHO-S WT Cell Line (RNAsyn_cho_s)
   0.6679 atp c10h12n5o13p3 + 0.4 h2o + 0.2638 gtp c10h12n5o14p3 + 0.2495 ctp c9h12n3o14p3 + 0.2188 Uridine 5'-triphosphate → 0.4 H+ + diphosphate + 0.4 phosphate + 0.4 adp c10h12n5o10p2 + rna (biomass) CHO-S Cell Line  (cytosol)